Geraniol degradation in Coxiella burnetii
Subsystem of 777.26 (emmamglass/PATHGENN), a genome-scale metabolic model of Coxiella burnetii. It holds 3 reactions and 3 genes.
The model file names no subsystems; reactions are grouped by the subsystem or pathway that their identifiers have in BiGG, VMH, KEGG or MetaCyc, so a group may be only a fragment of its pathway.
Identifiers like cbu:CBU_0520 are KEGG genes, often of other species, which seem to stand in for this genome's matching genes.

reaction | equation | compartment | EC | gene rule | PMID
rxn07879_c: 3-Hydroxy-3-(4-Methylpent-3-En-1-Yl)Glutaryl-Coa Acetate-Lyase (7-Methyl-3-Oxooct-6-Enoyl-Coa-Forming) | 3-Hydroxy-3-(4-methylpent-3-en-1-yl)glutaryl-CoA <=> 7-Methyl-3-oxo-6-octenoyl-CoA + Acetate | cytosol | 4.1.3.26, 4.1.3.4 | cbu:CBU_0520 | -
rxn07882_c: 3-hydroxy-5-methylhex-4-enoyl-CoA hydro-lyase | (2E)-5-Methylhexa-2,4-dienoyl-CoA + H2O <=> 3-Hydroxy-5-methylhex-4-enoyl-CoA | cytosol | 4.2.1.-, 4.2.1.17 | tmc:LMI_2021 or cbu:CBU_0576 | -
rxn07883_c: 3-hydroxy-5-methylhex-4-enoyl-CoA:NAD+ oxidoreductase | NAD + 3-Hydroxy-5-methylhex-4-enoyl-CoA <=> 5-Methyl-3-oxo-4-hexenoyl-CoA + NADH + H+ | cytosol | 1.1.1.35 | cbu:CBU_0576 | -